Cardiolipin Biosynthesis CL(i-12:0/15:0/i-19:0/21:0) (SMP0311719)

Organism: Mus musculus
Category: Metabolite Pathway / Metabolic

Summary
Cardiolipin (CL) is an important component of the inner mitochondrial membrane where it constitutes about 20% of the total lipid composition. It is essential for the optimal function of numerous enzymes that are involved in mitochondrial energy metabolism (Wikipedia). Cardiolipin biosynthesis occurs mainly in the mitochondria, but there also exists an alternative synthesis route for CDP-diacylglycerol that takes place in the endoplasmic reticulum. This second route may supplement this pathway. All membrane-localized enzymes are coloured dark green in the image. First, dihydroxyacetone phosphate (or glycerone phosphate) from glycolysis is used by the cytosolic enzyme glycerol-3-phosphate dehydrogenase [NAD(+)] to synthesize sn-glycerol 3-phosphate. Second, the mitochondrial outer membrane enzyme glycerol-3-phosphate acyltransferase esterifies an acyl-group to the sn-1 position of sn-glycerol 3-phosphate to form 1-acyl-sn-glycerol 3-phosphate (lysophosphatidic acid or LPA). Third, the enzyme 1-acyl-sn-glycerol-3-phosphate acyltransferase converts LPA into phosphatidic acid (PA or 1,2-diacyl-sn-glycerol 3-phosphate) by esterifying an acyl-group to the sn-2 position of the glycerol backbone. PA is then transferred to the inner mitochondrial membrane to continue cardiolipin synthesis. Fourth, magnesium-dependent phosphatidate cytidylyltransferase catalyzes the conversion of PA into CDP-diacylglycerol. Fifth, CDP-diacylglycerol--glycerol-3-phosphate 3-phosphatidyltransferase synthesizes phosphatidylglycerophosphate (PGP). Sixth, phosphatidylglycerophosphatase and protein-tyrosine phosphatase dephosphorylates PGP to form phosphatidylglycerol (PG). Last, cardiolipin synthase catalyzes the synthesis of cardiolipin by transferring a phosphatidyl group from a second CDP-diacylglycerol to PG. It requires a divalent metal cation cofactor.

References
PMID 3027100, PMID 3755721, PMID 3015943, PMID 1721057, PMID 16682971, PMID 16141072